One subsystem of EMBL GEMs Enterococcus faecalis 13 SD W 01, a genome-scale metabolic model of Enterococcus faecalis 13 SD W 01: 26 reactions and 1 gene.
The model file names no subsystems; reactions are grouped by the subsystem or pathway that their identifiers have in BiGG, VMH, KEGG or MetaCyc, so a group may be only a fragment of its pathway.

1. N-acetylmuramate transport via diffusion (extracellular to periplasm)
   N-Acetylmuramate [extracellular space] -> N-Acetylmuramate [periplasm]

2. Adenine transport via diffusion (extracellular to periplasm)
   Adenine [extracellular space] <-> Adenine [periplasm]

3. L-ascorbate transport via diffusion (extracellular to periplasm)
   L-Ascorbate [extracellular space] <-> L-Ascorbate [periplasm]

4. Calcium (Ca+2) transport via diffusion (extracellular to periplasm), EC 3.6.3.8
   Calcium [extracellular space] <-> Calcium [periplasm]

5. Cadmium (Cd+2) transport via diffusion (extracellular to periplasm)
   Cadmium [extracellular space] <-> Cadmium [periplasm]

6. Cellobiose transport transport via diffusion extracellular to periplasm
   Cellobiose [extracellular space] <-> Cellobiose [periplasm]
   Genes: WP_016625587.1

7. Cellobiose transport via permease
   Cellobiose [periplasm] -> Cellobiose [cytosol]

8. Chloride (Cl-1) transport via diffusion (extracellular to periplasm)
   Chloride [extracellular space] <-> Chloride [periplasm]

9. L-carnitine transport via diffusion (extracellular to periplasm)
   L-Carnitine [extracellular space] <-> L-Carnitine [periplasm]

10. Copper (Cu+2) transport via diffusion (extracellular to periplasm)
   Cu2+ [extracellular space] <-> Cu2+ [periplasm]

11. D-arabinose transport via diffusion (extracellular to periplasm)
   D Arabinose [extracellular space] <-> D Arabinose [periplasm]
   Genes: WP_016625587.1

12. Iron (III) transport via diffusion (extracellular to periplasm)
   Fe3+ [extracellular space] <-> Fe3+ [periplasm]

13. D-galactose transport via diffusion (extracellular to periplasm)
   D-Galactose [extracellular space] <-> D-Galactose [periplasm]

14. Glucose transport via diffusion (extracellular to periplasm)
   D-Glucose [extracellular space] <-> D-Glucose [periplasm]

15. Glycerol-3-phosphate transport via diffusion (extracellular to periplasm)
   Glycerol 3-phosphate [extracellular space] <-> Glycerol 3-phosphate [periplasm]

16. H2O transport via diffusion (extracellular to periplasm)
   H2O [extracellular space] <-> H2O [periplasm]
   Genes: none (spontaneous)

17. Potassium transport via diffusion (extracellular to periplasm)
   Potassium [extracellular space] <-> Potassium [periplasm]

18. Melibiose transport via diffusion (extracellular to periplasm)
   Melibiose [extracellular space] <-> Melibiose [periplasm]

19. Magnesium (Mg+2) transport via diffusion (extracellular to periplasm)
   Magnesium [extracellular space] <-> Magnesium [periplasm]

20. Ammonia transport via diffusion (extracellular to periplasm)
   Ammonium [extracellular space] <-> Ammonium [periplasm]
   Genes: none (spontaneous)

21. Nitrite transport via diffusion (extracellular to periplasm)
   Nitrite [extracellular space] <-> Nitrite [periplasm]

22. L-phenylalanine transport via diffusion (extracellular to periplasm)
   L-Phenylalanine [extracellular space] <-> L-Phenylalanine [periplasm]

23. Phosphate transport via diffusion (extracellular to periplasm)
   Phosphate [extracellular space] <-> Phosphate [periplasm]

24. Ribose transport via diffusion (extracellular to periplasm)
   D-Ribose [extracellular space] <-> D-Ribose [periplasm]

25. Salicin transport transport via diffusion extracellular to periplasm
   Salicin [extracellular space] <-> Salicin [periplasm]
   Genes: WP_016625587.1

26. L-tryptophan transport via diffusion (extracellular to periplasm)
   L-Tryptophan [extracellular space] <-> L-Tryptophan [periplasm]

Subsystem: Transport, Outer Membrane Porin